AGORA2 Streptococcus agalactiae CCUG 25532: Squalene and cholesterol synthesis
Organism: Streptococcus agalactiae CCUG 25532
7 reactions and 14 genes.

1. (2E,6E)-farnesyl-diphosphate diphosphate-lyase(alpha-farnesene-forming) (FDPDPL)
   Farnesyl diphosphate <-> alpha-Farnesene + Diphosphate  (cytosol)
   Genes: WP_001269901.1 or SAG0053_RS115140

2. Hydroxymethylglutaryl CoA reductase (ir) (HMGCOARxi), EC 1.1.1.88
   2 H+ + Hydroxymethylglutaryl-CoA + 2 NADH -> CoA + (R)-mevalonate + 2 NAD+  (cytosol)
   Genes: SAG0053_RS114840

3. Mevalonate Kinase (ATP) Cytosol (MEVK1c)
   ATP + (R)-mevalonate -> (R)-5-phosphonatomevalonate(3-) + ADP + H+  (cytosol)
   Genes: (SAG0053_RS114885 or WP_000659719.1) or (SAG0053_RS115795 or WP_000164275.1)

4. Phosphomevalonate Kinase, Cytosol (PMEVKc)
   (R)-5-phosphonatomevalonate(3-) + ATP -> (R)-5-Diphosphomevalonate + ADP  (cytosol)
   Genes: WP_000241524.1 or SAG0053_RS114875

5. Diphosphomevalonate Decarboxylase, Cytosol (DPMVDc)
   (R)-5-Diphosphomevalonate + ATP -> ADP + CO2 + Isopentenyl diphosphate + phosphate  (cytosol)
   Genes: SAG0053_RS114880 or WP_000348822.1

6. Isopentenyl-Diphosphate D-Isomerase (IPDDI), EC 5.3.3.2
   Isopentenyl diphosphate <-> Dimethylallyl diphosphate  (cytosol)
   Genes: SAG0053_RS114870

7. Hydroxymethylglutaryl CoA synthase (HMGCOAS), EC 2.3.3.10
   CoA + H+ + Hydroxymethylglutaryl-CoA <-> Acetoacetyl-CoA + Acetyl-CoA + H2O  (cytosol)
   Genes: WP_001244947.1 or SAG0053_RS114835

Genes: SAG0053_RS114880, WP_000348822.1, WP_001269901.1, SAG0053_RS115140, SAG0053_RS114840, WP_001244947.1, SAG0053_RS114835, SAG0053_RS114870, SAG0053_RS114885, WP_000659719.1, SAG0053_RS115795, WP_000164275.1, WP_000241524.1, SAG0053_RS114875